AGORA2 Helicobacter pylori Hp M9: Phenylpropanoid biosynthesis
Organism: Helicobacter pylori Hp M9
4 reactions and 2 genes.
Reactions are grouped by the subsystem they have in other AGORA2 strains.

1. Coniferyl aldehyde:NADP oxidoreductase
   Coniferaldehyde + Water + Nicotinamide adenine dinucleotide phosphate <-> Ferulate + 2 proton + Nicotinamide adenine dinucleotide phosphate - reduced  (cytoplasm)
   Genes: AYS56_RS01770 or WP_000418394.1

2. Coniferyl aldehyde:NAD oxidoreductase
   Coniferaldehyde + Water + Nicotinamide adenine dinucleotide <-> Ferulate + 2 proton + Nicotinamide adenine dinucleotide - reduced  (cytoplasm)
   Genes: AYS56_RS01770 or WP_000418394.1

3. sinapoyl aldehyde:NADP oxidoreductase
   Water + Nicotinamide adenine dinucleotide phosphate + Sinapaldehyde <-> 2 proton + Nicotinamide adenine dinucleotide phosphate - reduced + Sinapate  (cytoplasm)
   Genes: WP_000418394.1 or AYS56_RS01770

4. sinapoyl aldehyde:NAD oxidoreductase
   Water + Nicotinamide adenine dinucleotide + Sinapaldehyde <-> 2 proton + Nicotinamide adenine dinucleotide - reduced + Sinapate  (cytoplasm)
   Genes: AYS56_RS01770 or WP_000418394.1